AGORA2 Campylobacter jejuni subsp jejuni S3: NAD metabolism
Organism: Campylobacter jejuni subsp jejuni S3
12 reactions and 11 genes.

reaction | equation | compartment | EC | gene rule | PMID
NADK: NAD Kinase | ATP + Nicotinamide adenine dinucleotide → ADP + proton + Nicotinamide adenine dinucleotide phosphate | cytosol | 2.7.1.23 | CJS3_RS03155 | -
NADK2: NAD kinase (dTTP) | dTTP + Nicotinamide adenine dinucleotide → dTDP + proton + Nicotinamide adenine dinucleotide phosphate | cytosol | 2.7.1.23 | CJS3_RS03155 | -
NMNAT: nicotinamide-nucleotide adenylyltransferase | ATP + proton + NMN → Nicotinamide adenine dinucleotide + Diphosphate | cytosol | 2.7.7.1, 2.7.7.18 | CJS3_RS07365 | -
NMNPH: NMN phosphatase | ADP + proton + NMN → ATP + N-Ribosylnicotinamide | cytosol | 3.1.3.2 | CJS3_RS02900 | -
PNP: Purine-Nucleoside Phosphorylase | hydrogenphosphate + N-Ribosylnicotinamide ⇌ proton + Nicotinamide + alpha-D-Ribose 1-phosphate | cytosol | 2.4.2.-, 2.4.2.1 | WP_002867515.1 | -
NNAM: nicotinamidase | Water + Nicotinamide → Nicotinate + Ammonium | cytosol | 3.5.1.19 | CJS3_RS00595 | -
NAPRT: NAPRTase | proton + Nicotinate + 5-Phospho-alpha-D-ribose 1-diphosphate → Nicotinate D-ribonucleotide + Diphosphate | cytosol | 2.4.2.11 | CJS3_RS01100 or WP_002900812.1 or WP_002852389.1 | -
NNATr: Nicotinate-Nucleotide Adenylyltransferase | ATP + proton + Nicotinate D-ribonucleotide → Deamino-NAD+ + Diphosphate | cytosol | 2.7.7.1, 2.7.7.18 | 718271.4.1489_4.peg | -
NADS1: NAD synthase (nh3) | ATP + Deamino-NAD+ + Ammonium → AMP + proton + Nicotinamide adenine dinucleotide + Diphosphate | cytosol | 6.3.1.5, 6.3.5.1 | 718271.4.855.peg | -
NADS2: NAD Synthase (Glutamine-Hydrolysing) | ATP + Deamino-NAD+ + L-glutamine + Water → AMP + L-glutamate + proton + Nicotinamide adenine dinucleotide + Diphosphate | cytosol | 6.3.5.1 | WP_002858611.1 | -
NNDMBRT: Nicotinate-nucleotide dimethylbenzimidazole phosphoribosyltransferase | 5,6-Dimethylbenzimidazole + Nicotinate D-ribonucleotide → N1-(5-Phospho-alpha-D-ribosyl)-5,6-dimethylbenzimidazole + proton + Nicotinate | cytosol | 2.4.2.21 | - | -
NP1_r: nucleotide phosphatase | proton + Nicotinate + alpha-D-Ribose 1-phosphate ⇌ Nicotinate D-ribonucleoside + hydrogenphosphate | cytosol | 2.4.2.1 | WP_002867515.1 | -

Genes: CJS3_RS03155, 718271.4.855.peg, WP_002858611.1, CJS3_RS01100, WP_002900812.1, WP_002852389.1, CJS3_RS07365, CJS3_RS02900, CJS3_RS00595, 718271.4.1489_4.peg, WP_002867515.1